One subsystem of Model Exported from COBRA Toolbox (hongzhonglu/yeast_GEM_multi_omics_analysis), a genome-scale metabolic model of Saccharomyces cerevisiae S288C: 11 reactions and 54 genes.

- ADP + 3 H+ + phosphate -> ATP + 2 H+ + H2O in the cytoplasm. ATP synthase, encoded by ATP8 and ATP6 and OLI1 and ATP1 and ATP3 and ATP16 and ATP5 and ATP17 and ATP2 and ATP7 and ATP14 and ATP18 and ATP4 and ATP15 and TIM11 and ATP20 and ATP19.
- diphosphate + H2O -> H+ + 2 phosphate in the cytoplasm. inorganic diphosphatase, encoded by IPP1.
- diphosphate + H2O -> H+ + 2 phosphate in the cytoplasm. inorganic diphosphatase, encoded by PPA2.
- H+ + NADH + ubiquinone-6 -> NAD + ubiquinol-6 in the cytoplasm. NADH dehydrogenase, cytosolic/mitochondrial, encoded by NDE2 or NDE1.
- 2 ATP + H2O -> 2 ADP + H+ + polyphosphate in the cytoplasm. polyphosphate polymerase, c, encoded by VTC4. Volatile esters and polyphosphate curation (PR #337)
- H2O + polyphosphate <-> H+ + 2 phosphate in the cytoplasm. polyphosphate phosphohydrolase, v, encoded by PPX1 or PPN1. Volatile esters and polyphosphate curation (PR #337)
- H2O + polyphosphate <-> H+ + 2 phosphate in the cytoplasm. polyphosphate phosphohydrolase, m, encoded by PPX1 or PPN1. Volatile esters and polyphosphate curation (PR #337)
- H2O + polyphosphate <-> H+ + 2 phosphate in the cytoplasm. polyphosphate phosphohydrolase, n, encoded by PPX1 or PPN1. Volatile esters and polyphosphate curation (PR #337)
- ferrocytochrome c + 1.266 H+ + 0.25 oxygen -> ferricytochrome c + 0.633 H+ + 0.5 H2O in the cytoplasm. ferrocytochrome-c:oxygen oxidoreductase, encoded by (COX1 and COX2 and COX3 and COX9 and CYC7 and COX4 and COX13 and COX6 and COX5B and COX12 and COX8 and COX7) or (COX1 and COX2 and COX3 and COX9 and CYC7 and COX4 and COX13 and COX6 and COX12 and COX8 and COX7 and COX5A) or (COX1 and COX2 and COX3 and COX9 and COX4 and COX13 and COX6 and COX5B and CYC1 and COX12 and COX8 and COX7) or (COX1 and COX2 and COX3 and COX9 and COX4 and COX13 and COX6 and CYC1 and COX12 and COX8 and COX7 and COX5A) or (COX1 and COX2 and COX3 and COX9 and COX23 and COX20 and COX18 and COX16 and COX11 and COX19). MetaNetX ID curated (PR #220)
- 2 ferricytochrome c + 1.266 H+ + ubiquinol-6 -> 2 ferrocytochrome c + 2.532 H+ + ubiquinone-6 in the cytoplasm. ubiquinol:ferricytochrome c reductase, encoded by (COB and COR1 and QCR7 and RIP1 and CYC7 and QCR6 and QCR9 and QCR10 and QCR8 and CYT1 and QCR2) or (COB and COR1 and QCR7 and RIP1 and QCR6 and QCR9 and QCR10 and QCR8 and CYC1 and CYT1 and QCR2).
- 2 ferricytochrome c + 2 thiosulfate <-> 2 ferrocytochrome c + tetrathionate in the cytoplasm. thiosulfate:ferricytochrome-c oxidoreductase, no gene assigned. added after the Biolog update (PR #149); R00029;tetrathionate_S Source | MetaNetX ID curated (PR #220) | KEGG ID curated (PR #220) | model.S(2597,3743) curated (PR #222) | model.S(2598,3743) curated (PR #222)

Genes: ATP8, ATP6, OLI1, ATP1, ATP3, ATP16, ATP5, ATP17, ATP2, ATP7, ATP14, ATP18, ATP4, ATP15, TIM11, ATP20, ATP19, COX1, COX2, COX3, COX9, CYC7, COX4, COX13, COX6, COX5B, COX12, COX8, COX7, COX5A, CYC1, COX23, COX20, COX18, COX16, COX11, COX19, COB, COR1, QCR7, RIP1, QCR6, QCR9, QCR10, QCR8, CYT1, QCR2, IPP1, PPA2, NDE2, NDE1, VTC4, PPX1, PPN1

Subsystem: Oxidative phosphorylation